One subsystem of NL_bin_18_pep (JianfengLiu1/Biohydrogen_GEMs_iMeta), a genome-scale metabolic model of an organism or community that the file does not name: 10 reactions and 4 genes.
The model file names no subsystems; reactions are grouped by the subsystem or pathway that their identifiers have in BiGG, VMH, KEGG or MetaCyc, so a group may be only a fragment of its pathway.

- H2O + O-Phospho-4-hydroxy-L-threonine => 4-Hydroxy-L-threonine + Phosphate in the cytosol. 4-Hydroxy-L-threonine synthase, no gene assigned.
- 2-Amino-4-hydroxy-6-(erythro-1,2,3-trihydroxypropyl)dihydropteridine triphosphate + 3 H2O => Dihydroneopterin + 2 H+ + 3 Phosphate in the cytosol. Alkaline phosphatase (Dihydroneopterin), no gene assigned.
- Beta-Alanine + ATP + (R)-Pantoate => AMP + (R)-Pantothenate + Diphosphate + H+ in the cytosol. Pantothenate synthase, encoded by NL_bin_18_GM000646.
- Hydrogen peroxide + Reduced thioredoxin => 2 H2O + Oxidized thioredoxin in the cytosol. Hydrogen peroxide reductase (thioredoxin) (EC 1.11.1.15, 1.11.1.16), encoded by NL_bin_18_GM000595.
- ATP + Thiamin => AMP + Thiamine diphosphate + H+ in the cytosol. Thiamine diphosphokinase, no gene assigned.
- ATP + L-Cysteine + 1-deoxy-D-xylulose 5-phosphate + L-Tyrosine => 4-Hydroxy-benzyl alcohol + 4-Methyl-5-(2-phosphoethyl)-thiazole + L-Alanine + AMP + CO2 + H2O + Diphosphate in the cytosol. Thiazole phosphate synthesis, no gene assigned.
- ATP + CoA + H+ + O-Succinylbenzoate => AMP + Diphosphate + O-Succinylbenzoyl-CoA in the cytosol. O-succinylbenzoate-CoA ligase, no gene assigned.
- GcvH N6-(lipoyl)lysine + Glycine + H+ => CO2 + S-Aminomethyldihydrolipoylprotein (gcvH) in the cytosol. Glycine-cleavage complex, encoded by NL_bin_18_GM001043 and NL_bin_18_GM001045.
- S-Aminomethyldihydrolipoylprotein (gcvH) + 5,6,7,8-Tetrahydrofolate => Dihydrolipolprotein (gcvH) + 5,10-Methylenetetrahydrofolate + Ammonium in the cytosol. Glycine cleavage complex, encoded by NL_bin_18_GM001043.
- Dihydrolipolprotein (gcvH) + NAD+ <=> GcvH N6-(lipoyl)lysine + H+ + NADH in the cytosol. Glycine-cleavage complex, encoded by NL_bin_18_GM001043.

Subsystem: Cofactor and Prosthetic Group Metabolism